BV (cumbof/muODE): Escherichia coli serotype O:85/Salmonella enterica serotype O:17 O antigen biosynthesis
Organism: an organism or community that the file does not name
3 reactions and 3 genes.

reaction | equation | compartment | EC | gene rule | PMID
rxn00292_c0: UDP-N-acetyl-D-glucosamine 2-epimerase | H2O + UDP-N-acetylglucosamine -> UDP + N-Acetyl-D-mannosamine | cytosol | 5.1.3.14 | - | -
rxn00297_c0: UDP-N-acetyl-D-glucosamine 2-epimerase | UDP-N-acetylglucosamine <-> UDP-N-acetyl-D-mannosamine | cytosol | 5.1.3.14 | CP000139_1_1581 or CP000139_1_2977 or CP000139_1_702 | -
rxn01953_c0: N-acetyl-D-mannosamine N-acetylmannosaminohydrolase | H2O + UDP-N-acetyl-D-mannosamine -> UDP + N-Acetyl-D-mannosamine | cytosol | 5.1.3.14 | CP000139_1_1581 or CP000139_1_2977 or CP000139_1_702 | -

Genes: CP000139_1_1581, CP000139_1_2977, CP000139_1_702